Path2Models BMID000000142050: Histidine metabolism
Organism: Corynebacterium diphtheriae (strain 241)
10 reactions and 22 genes.
The model assigns no subsystems; reactions are grouped by the KEGG pathway of their KEGG reaction, so a group may be only a fragment of its pathway. Arrows are two-way because the pipeline did not curate directions.

1. 1-(5-phospho-D-ribosyl)-ATP:diphosphate phospho-alpha-D-ribosyl-transferase, EC 2.4.2.17
   ATP + 5-phosphoribosyl diphosphate ⇌ diphosphate(3-) + 1-(5-phospho-D-ribosyl)-ATP  (intracellular)
   Genes: CD241_1186 or MetaCyc_GHE3_1219_MONOMER
   KEGG R01071

2. Phosphoribosyl-ATP pyrophosphohydrolase, EC 3.6.1.31
   H(+) + diphosphate(3-) + 1-(5-phosphoribosyl)-5'-AMP ⇌ 1-(5-phospho-D-ribosyl)-ATP + H2O  (intracellular)
   Genes: CD241_1187 or MetaCyc_GHE3_1220_MONOMER
   KEGG R04035

3. 5-Amino-2-oxopentanoate:2-oxoglutarate aminotransferase, EC 2.6.1.9
   3-(imidazol-4-yl)-2-oxopropyl phosphate(2-) + L-glutamate ⇌ L-histidinol phosphate(1-) + 2-oxoglutarate  (intracellular)
   Genes: CD241_0176 or CD241_1503 or CD241_1614 or MetaCyc_GHE3_1537_MONOMER
   KEGG R03243

4. L-Histidinol-phosphate phosphohydrolase, EC 3.1.3.15
   L-histidinol(1+) + phosphate ⇌ L-histidinol phosphate(1-) + H2O  (intracellular)
   Genes: CD241_0679 or MetaCyc_GHE3_698_MONOMER
   KEGG R03013

5. D-erythro-1-(Imidazol-4-yl)glycerol 3-phosphate hydro-lyase, EC 4.2.1.19
   3-(imidazol-4-yl)-2-oxopropyl phosphate(2-) + H2O ⇌ D-erythro-1-(imidazol-4-yl)glycerol 3-phosphate(2-)  (intracellular)
   Genes: CD241_1502 or MetaCyc_GHE3_1536_MONOMER
   KEGG R03457

6. R04558, EC 2.4.2.-, 4.1.3.-
   H(+) + D-erythro-1-(imidazol-4-yl)glycerol 3-phosphate(2-) + 5-amino-1-(5-phospho-D-ribosyl)imidazole-4-carboxamide(2-) + L-glutamate ⇌ 5-[(5-phospho-1-deoxy-D-ribulos-1-ylimino)methylamino]-1-(5-phospho-D-ribosyl)imidazole-4-carboxamide + L-glutamine zwitterion  (intracellular)
   Genes: CD241_1496 or CD241_1499 or MetaCyc_GHE3_1530_MONOMER or MetaCyc_GHE3_1533_MONOMER
   KEGG R04558

7. N-(5'-Phospho-D-ribosylformimino)-5-amino-1- (5''-phospho-D-ribosyl)-4-imidazolecarboxamide ketol-isomerase, EC 5.3.1.16
   1-(5-phospho-D-ribosyl)-5-[(5-phospho-D-ribosylamino)methylideneamino]imidazole-4-carboxamide(4-) ⇌ 5-[(5-phospho-1-deoxy-D-ribulos-1-ylimino)methylamino]-1-(5-phospho-D-ribosyl)imidazole-4-carboxamide  (intracellular)
   Genes: CD241_1498 or MetaCyc_GHE3_1532_MONOMER
   KEGG R04640

8. 1-(5-phospho-D-ribosyl)-AMP 1,6-hydrolase, EC 3.5.4.19
   1-(5-phospho-D-ribosyl)-5-[(5-phospho-D-ribosylamino)methylideneamino]imidazole-4-carboxamide(4-) ⇌ 1-(5-phosphoribosyl)-5'-AMP + H2O  (intracellular)
   Genes: CD241_1495 or MetaCyc_GHE3_1529_MONOMER
   KEGG R04037

9. L-histidinal:NAD+ oxidoreductase, EC 1.1.1.23
   H2O + L-histidinal + NAD(+) ⇌ 2 H(+) + NADH(2-) + L-histidine zwitterion  (intracellular)
   Genes: CD241_1504 or MetaCyc_GHE3_1538_MONOMER
   KEGG R01163

10. L-Histidinol:NAD+ oxidoreductase, EC 1.1.1.23
   H(+) + NADH(2-) + L-histidinal ⇌ L-histidinol(1+) + NAD(+)  (intracellular)
   Genes: CD241_1504 or MetaCyc_GHE3_1538_MONOMER
   KEGG R03012

Genes: CD241_1186, MetaCyc_GHE3_1219_MONOMER, CD241_1504, MetaCyc_GHE3_1538_MONOMER, CD241_0679, MetaCyc_GHE3_698_MONOMER, CD241_0176, CD241_1503, CD241_1614, MetaCyc_GHE3_1537_MONOMER, CD241_1502, MetaCyc_GHE3_1536_MONOMER, CD241_1498, MetaCyc_GHE3_1532_MONOMER, CD241_1495, MetaCyc_GHE3_1529_MONOMER, CD241_1187, MetaCyc_GHE3_1220_MONOMER, CD241_1496, CD241_1499, MetaCyc_GHE3_1530_MONOMER, MetaCyc_GHE3_1533_MONOMER